A KEGG organism pathway
Organism: Bemisia tabaci (sweet potato whitefly) (Eukaryotes > Animals > Insects > other Insecta)
Derived from the reference map by orthology, which does not show that the pathway is active here.

[Reaction sequence 1]
Step 1: ADP => dADP. dADP + Thioredoxin disulfide + H2O <=> Thioredoxin + ADP (R02017, EC 1.17.4.1). Catalysed by ribonucleoside-diphosphate reductase subunit M1: RnrL (109036078); ribonucleoside-diphosphate reductase subunit M2: RnrS (109040977).
Step 2: dADP <=> dATP. ATP + dADP <=> ADP + dATP (R01137, EC 2.7.4.6). Catalysed by nucleoside-diphosphate kinase: awd (109030906), nmdyn-D7 (109033198), 109042417.
Step 3: New starting compound: GDP => dGDP. dGDP + Thioredoxin disulfide + H2O <=> GDP + Thioredoxin (R02019, EC 1.17.4.1). Catalysed by ribonucleoside-diphosphate reductase subunit M1: RnrL; ribonucleoside-diphosphate reductase subunit M2: RnrS.
Step 4: dGDP <=> dGTP. ATP + dGDP <=> ADP + dGTP (R01857, EC 2.7.4.6). Catalysed by nucleoside-diphosphate kinase: awd, nmdyn-D7, 109042417.
Step 5: New starting compound: CDP => dCDP. dCDP + Thioredoxin disulfide + H2O <=> Thioredoxin + CDP (R02024, EC 1.17.4.1). Catalysed by ribonucleoside-diphosphate reductase subunit M1: RnrL; ribonucleoside-diphosphate reductase subunit M2: RnrS.
Step 6: dCDP <=> dCTP. ATP + dCDP <=> ADP + dCTP (R02326, EC 2.7.4.6). Catalysed by nucleoside-diphosphate kinase: awd, nmdyn-D7, 109042417.
Step 7: New starting compound: UDP <=> dUDP. dUDP + Thioredoxin disulfide + H2O <=> Thioredoxin + UDP (R02018, EC 1.17.4.1). Catalysed by ribonucleoside-diphosphate reductase subunit M1: RnrL; ribonucleoside-diphosphate reductase subunit M2: RnrS.
Step 8: dUDP <=> dUTP. ATP + dUDP <=> ADP + dUTP (R02331, EC 2.7.4.6). Catalysed by nucleoside-diphosphate kinase: awd, nmdyn-D7, 109042417.

[Reaction sequence 2]
Step 1: AMP => IMP. AMP + H2O <=> IMP + Ammonia (R00181, EC 3.5.4.6). Catalysed by AMP deaminase: AMPdeam (109044089).
Step 2: IMP => Inosine. IMP + H2O <=> Inosine + Orthophosphate (R01126, EC 3.1.3.5). Catalysed by 5'-nucleotidase: Nt5b (109044515); 5'-nucleotidase: 109030582.
Step 3: From the substrate of step 1: AMP => Adenosine. AMP + H2O <=> Adenosine + Orthophosphate (R00183, EC 3.1.3.5). Catalysed by 5'-nucleotidase: Nt5b; 5'-nucleotidase: 109030582.
Step 4: Adenosine => Inosine. Adenosine + H2O <=> Inosine + Ammonia (R01560, EC 3.5.4.4). Catalysed by adenosine deaminase: 109035263, 109039250.
Step 5: Inosine <=> Hypoxanthine. Inosine + Orthophosphate <=> Hypoxanthine + alpha-D-Ribose 1-phosphate (R01863, EC 2.4.2.1). Catalysed by purine-nucleoside phosphorylase: 109042508.
Step 6: Hypoxanthine => Xanthine. Hypoxanthine + NAD+ + H2O <=> Xanthine + NADH + H+ (R01768, EC 1.17.1.4). Catalysed by xanthine dehydrogenase/oxidase: 109038855, 109038856, 109038857, ry (109043878). Alternatively: Hypoxanthine + Oxygen + H2O <=> Xanthine + Hydrogen peroxide (R01769, EC 1.17.3.2). Catalysed by xanthine dehydrogenase/oxidase: 109038855, 109038856, 109038857, ry.
Step 7: Xanthine => Urate. Xanthine + NAD+ + H2O <=> Urate + NADH + H+ (R02103, EC 1.17.1.4). Catalysed by xanthine dehydrogenase/oxidase: 109038855, 109038856, 109038857, ry. Alternatively: Xanthine + H2O + Oxygen <=> Urate + Hydrogen peroxide (R02107, EC 1.17.3.2). Catalysed by xanthine dehydrogenase/oxidase: 109038855, 109038856, 109038857, ry.

[Reaction sequence 3]
Step 1: UDP <=> dUDP. Reaction R02018 (RnrL, RnrS), as in step 7 of reaction sequence 1.
Step 2: dUDP <=> dUTP. Reaction R02331 (awd, nmdyn-D7, 109042417), as in step 8 of reaction sequence 1.
Step 3: dUTP => dUMP. dUTP + H2O <=> dUMP + Diphosphate (R02100, EC 3.6.1.23). Catalysed by dUTP diphosphatase: dUTPase (109031833).
Step 4: dUMP => dTMP. dUMP + 5,10-Methylenetetrahydrofolate <=> Dihydrofolate + dTMP (R02101, EC 2.1.1.45). Catalysed by thymidylate synthase: Ts (109031566).
Step 5: dTMP => dTDP. ATP + dTMP <=> ADP + dTDP (R02094, EC 2.7.4.9). Catalysed by dTMP kinase: 109044305.
Step 6: dTDP <=> dTTP. ATP + dTDP <=> ADP + dTTP (R02093, EC 2.7.4.6). Catalysed by nucleoside-diphosphate kinase: awd, nmdyn-D7, 109042417.

[Reaction sequence 4]
Step 1: IMP => N6-(1,2-Dicarboxyethyl)-AMP. GTP + IMP + L-Aspartate <=> GDP + Orthophosphate + N6-(1,2-Dicarboxyethyl)-AMP (R01135, EC 6.3.4.4). Catalysed by adenylosuccinate synthase: 109033811, 109038894.
Step 2: N6-(1,2-Dicarboxyethyl)-AMP => AMP. N6-(1,2-Dicarboxyethyl)-AMP <=> Fumarate + AMP (R01083, EC 4.3.2.2). Catalysed by adenylosuccinate lyase: Adsl (109034389).
Step 3: AMP <=> ADP. ATP + AMP <=> 2 ADP (R00127, EC 2.7.4.3). Catalysed by adenylate kinase: Ak1 (109029596), Ak2 (109042033); adenylate kinase: Ak6 (109033583). Alternatively: Nucleoside triphosphate + AMP <=> NDP + ADP (R00333, EC 2.7.4.10). Catalysed by nucleoside-triphosphate--adenylate kinase: Ak3 (109034235).
Step 4: ADP <=> ATP. ATP + NDP <=> ADP + Nucleoside triphosphate (R00331, EC 2.7.4.6). Catalysed by nucleoside-diphosphate kinase: awd, nmdyn-D7, 109042417.

[Reaction sequence 5]
Step 1: IMP => Xanthosine 5'-phosphate. IMP + NAD+ + H2O <=> Xanthosine 5'-phosphate + NADH + H+ (R01130, EC 1.1.1.205). Catalysed by IMP dehydrogenase: ras (109036136).
Step 2: Xanthosine 5'-phosphate => GMP. ATP + Xanthosine 5'-phosphate + Ammonia <=> AMP + Diphosphate + GMP (R01230, EC 6.3.5.2). Catalysed by GMP synthase (glutamine-hydrolysing): bur (109036232). Alternatively: ATP + Xanthosine 5'-phosphate + L-Glutamine + H2O <=> AMP + Diphosphate + GMP + L-Glutamate (R01231, EC 6.3.5.2). Catalysed by GMP synthase (glutamine-hydrolysing): bur.
Step 3: GMP <=> GDP. ATP + GMP <=> ADP + GDP (R00332, EC 2.7.4.8). Catalysed by guanylate kinase: 109032574.
Step 4: GDP <=> GTP. ATP + GDP <=> ADP + GTP (R00330, EC 2.7.4.6). Catalysed by nucleoside-diphosphate kinase: awd, nmdyn-D7, 109042417.

[Reaction sequence 6]
Step 1: UMP <=> UDP. ATP + UMP <=> ADP + UDP (R00158, EC 2.7.4.14). Catalysed by UMP-CMP kinase: Cmpk (109041201).
Step 2: UDP <=> UTP. ATP + UDP <=> ADP + UTP (R00156, EC 2.7.4.6). Catalysed by nucleoside-diphosphate kinase: awd, nmdyn-D7, 109042417.
Step 3: UTP => CTP. ATP + UTP + Ammonia <=> ADP + Orthophosphate + CTP (R00571, EC 6.3.4.2). Catalysed by CTP synthase: 109033227, 109039296. Alternatively: ATP + UTP + L-Glutamine + H2O <=> ADP + Orthophosphate + CTP + L-Glutamate (R00573, EC 6.3.4.2). Catalysed by CTP synthase: 109033227, 109039296.
Step 4: CTP <=> CDP. ATP + CDP <=> ADP + CTP (R00570, EC 2.7.4.6). Catalysed by nucleoside-diphosphate kinase: awd, nmdyn-D7, 109042417.

[Reaction sequence 7]
Step 1: GMP => Guanosine. GMP + H2O <=> Guanosine + Orthophosphate (R01227, EC 3.1.3.5). Catalysed by 5'-nucleotidase: Nt5b; 5'-nucleotidase: 109030582.
Step 2: Guanosine <=> Guanine. Guanosine + Orthophosphate <=> Guanine + alpha-D-Ribose 1-phosphate (R02147, EC 2.4.2.1). Catalysed by purine-nucleoside phosphorylase: 109042508.
Step 3: Guanine => Xanthine. Guanine + H2O <=> Xanthine + Ammonia (R01676, EC 3.5.4.3). Catalysed by guanine deaminase: DhpD (109034363).
Step 4: Xanthine => Urate. Reaction R02103 (109038855, 109038856, 109038857, ry), as in step 7 of reaction sequence 2. Alternatively: Reaction R02107 (109038855, 109038856, 109038857, ry), as in step 7 of reaction sequence 2.

[Further reactions]
- Adenine <=> AMP. AMP + Diphosphate <=> Adenine + 5-Phospho-alpha-D-ribose 1-diphosphate (R00190, EC 2.4.2.7). Catalysed by adenine phosphoribosyltransferase: Aprt (109034063).
- GDP => GMP. GDP + H2O <=> GMP + Orthophosphate (R00328, EC 3.6.1.6). Catalysed by ectonucleoside triphosphate diphosphohydrolase 5/6: NTPase (109033477); soluble calcium-activated nucleotidase 1: 109037793.
- GMP => IMP. IMP + Ammonia + NADP+ <=> GMP + NADPH + H+ (R01134, EC 1.7.1.7). Catalysed by GMP reductase: 109032016, 109040113.
- Deoxyguanosine => dGMP. ATP + Deoxyguanosine <=> ADP + dGMP (R01967, EC 2.7.1.145). Catalysed by deoxynucleoside kinase: 109030166, 109030645, 109042887.
- dGMP => Deoxyguanosine. dGMP + H2O <=> Deoxyguanosine + Orthophosphate (R01968, EC 3.1.3.5, 3.1.3.89). Catalysed by 5'-nucleotidase: Nt5b; 5'-deoxynucleotidase: 109034127; 5'-nucleotidase: 109030582.
- Deoxyguanosine <=> Guanine. Deoxyguanosine + Orthophosphate <=> Guanine + 2-Deoxy-D-ribose 1-phosphate (R01969, EC 2.4.2.1). Catalysed by purine-nucleoside phosphorylase: 109042508.
- dGMP <=> dGDP. ATP + dGMP <=> ADP + dGDP (R02090, EC 2.7.4.8). Catalysed by guanylate kinase: 109032574.
- UMP => Uridine. UMP + H2O <=> Uridine + Orthophosphate (R00963, EC 3.1.3.5). Catalysed by 5'-nucleotidase: Nt5b; 5'-nucleotidase: 109030582.
- Uridine => UMP. ATP + Uridine <=> ADP + UMP (R00964, EC 2.7.1.48). Catalysed by uridine kinase: Uck (109037857), l(2)k01209 (109040308).
- Uridine => UMP. GTP + Uridine <=> GDP + UMP (R00968, EC 2.7.1.48). Catalysed by uridine kinase: Uck, l(2)k01209.
- Uridine <=> Uracil. Uridine + Orthophosphate <=> Uracil + alpha-D-Ribose 1-phosphate (R01876, EC 2.4.2.3). Catalysed by uridine phosphorylase: 109033958.
- CMP => Cytidine. CMP + H2O <=> Cytidine + Orthophosphate (R00511, EC 3.1.3.5). Catalysed by 5'-nucleotidase: Nt5b; 5'-nucleotidase: 109030582.
- Cytidine => CMP. ATP + Cytidine <=> ADP + CMP (R00513, EC 2.7.1.48). Catalysed by uridine kinase: Uck, l(2)k01209.
- CMP <=> CDP. ATP + CMP <=> ADP + CDP (R00512, EC 2.7.4.14). Catalysed by UMP-CMP kinase: Cmpk.
- Cytidine => CMP. GTP + Cytidine <=> GDP + CMP (R00517, EC 2.7.1.48). Catalysed by uridine kinase: Uck, l(2)k01209.
- Cytidine => Uridine. Cytidine + H2O <=> Uridine + Ammonia (R01878, EC 3.5.4.5). Catalysed by cytidine deaminase: 109043073.
- dCMP => dUMP. dCMP + H2O <=> dUMP + Ammonia (R01663, EC 3.5.4.12). Catalysed by dCMP deaminase: 109031304.
- dUMP => dUDP. ATP + dUMP <=> ADP + dUDP (R02098, EC 2.7.4.9). Catalysed by dTMP kinase: 109044305.
- dUMP => Deoxyuridine. dUMP + H2O <=> Deoxyuridine + Orthophosphate (R02102, EC 3.1.3.5, 3.1.3.89). Catalysed by 5'-nucleotidase: Nt5b; 5'-deoxynucleotidase: 109034127; 5'-nucleotidase: 109030582.
- Deoxyuridine => dUMP. ATP + Deoxyuridine <=> ADP + dUMP (R02099, EC 2.7.1.145, 2.7.1.21). Catalysed by thymidine kinase: 109035918; deoxynucleoside kinase: 109030166, 109030645, 109042887.
- dCMP => Deoxycytidine. dCMP + H2O <=> Deoxycytidine + Orthophosphate (R01664, EC 3.1.3.5, 3.1.3.89). Catalysed by 5'-nucleotidase: Nt5b; 5'-deoxynucleotidase: 109034127; 5'-nucleotidase: 109030582.
- Deoxycytidine => dCMP. ATP + Deoxycytidine <=> ADP + dCMP (R01666, EC 2.7.1.145). Catalysed by deoxynucleoside kinase: 109030166, 109030645, 109042887.
- dCMP <=> dCDP. ATP + dCMP <=> ADP + dCDP (R01665, EC 2.7.4.14). Catalysed by UMP-CMP kinase: Cmpk.
- Deoxycytidine => Deoxyuridine. Deoxycytidine + H2O <=> Deoxyuridine + Ammonia (R02485, EC 3.5.4.5). Catalysed by cytidine deaminase: 109043073.
- dTMP => Thymidine. dTMP + H2O <=> Thymidine + Orthophosphate (R01569, EC 3.1.3.5, 3.1.3.89). Catalysed by 5'-nucleotidase: Nt5b; 5'-deoxynucleotidase: 109034127; 5'-nucleotidase: 109030582.
- Thymidine => dTMP. ATP + Thymidine <=> ADP + dTMP (R01567, EC 2.7.1.145, 2.7.1.21). Catalysed by thymidine kinase: 109035918; deoxynucleoside kinase: 109030166, 109030645, 109042887.
- Thymidine <=> Thymine. Thymidine + Orthophosphate <=> Thymine + 2-Deoxy-D-ribose 1-phosphate (R01570, EC 2.4.2.4). Catalysed by thymidine phosphorylase: 109030996.
- Adenosine <=> AMP. ATP + Adenosine <=> ADP + AMP (R00185, EC 2.7.1.20). Catalysed by adenosine kinase: Adk2 (109037931).
- Adenosine <=> Adenine. Adenosine + Orthophosphate <=> Adenine + alpha-D-Ribose 1-phosphate (R01561, EC 2.4.2.1). Catalysed by purine-nucleoside phosphorylase: 109042508.
- Xanthosine 5'-phosphate => Xanthosine. Xanthosine 5'-phosphate + H2O <=> Xanthosine + Orthophosphate (R02719, EC 3.1.3.5). Catalysed by 5'-nucleotidase: Nt5b; 5'-nucleotidase: 109030582.
- Xanthosine <=> Xanthine. Xanthosine + Orthophosphate <=> Xanthine + alpha-D-Ribose 1-phosphate (R02297, EC 2.4.2.1). Catalysed by purine-nucleoside phosphorylase: 109042508.
- ATP => ADP. ATP + H2O <=> ADP + Orthophosphate (R00086, EC 3.6.1.15). Catalysed by nucleoside-triphosphatase: 109036140.
- XTP => Xanthosine 5'-phosphate. XTP + H2O <=> Xanthosine 5'-phosphate + Diphosphate (R02720, EC 3.6.1.66). Catalysed by XTP/dITP diphosphohydrolase: 109030032, 109030100.
- dIDP <=> dITP. ATP + dIDP <=> ADP + dITP (R03530, EC 2.7.4.6). Catalysed by nucleoside-diphosphate kinase: awd, nmdyn-D7, 109042417.
- dITP => 2'-Deoxyinosine 5'-phosphate. dITP + H2O <=> 2'-Deoxyinosine 5'-phosphate + Diphosphate (R03531, EC 3.6.1.66). Catalysed by XTP/dITP diphosphohydrolase: 109030032, 109030100.
- 2'-Deoxyinosine 5'-phosphate => Deoxyinosine. 2'-Deoxyinosine 5'-phosphate + H2O <=> Deoxyinosine + Orthophosphate (R12958, EC 3.1.3.5, 3.1.3.89). Catalysed by 5'-nucleotidase: Nt5b; 5'-deoxynucleotidase: 109034127; 5'-nucleotidase: 109030582.
- Deoxyinosine <=> Hypoxanthine. Deoxyinosine + Orthophosphate <=> Hypoxanthine + 2-Deoxy-D-ribose 1-phosphate (R02748, EC 2.4.2.1). Catalysed by purine-nucleoside phosphorylase: 109042508.
- dIDP => 2'-Deoxyinosine 5'-phosphate. dIDP + H2O <=> 2'-Deoxyinosine 5'-phosphate + Orthophosphate (R10235, EC 3.6.1.64). Catalysed by U8 snoRNA-decapping enzyme: 109032434.
- IDP <=> ITP. ATP + IDP <=> ADP + ITP (R00722, EC 2.7.4.6). Catalysed by nucleoside-diphosphate kinase: awd, nmdyn-D7, 109042417.
- IDP => IMP. IDP + H2O <=> IMP + Orthophosphate (R00961, EC 3.6.1.6, 3.6.1.64). Catalysed by ectonucleoside triphosphate diphosphohydrolase 5/6: NTPase; soluble calcium-activated nucleotidase 1: 109037793; U8 snoRNA-decapping enzyme: 109032434.
- dAMP <=> dADP. ATP + dAMP <=> ADP + dADP (R01547, EC 2.7.4.3). Catalysed by adenylate kinase: Ak1, Ak2; adenylate kinase: Ak6.
- dAMP => Deoxyadenosine. dAMP + H2O <=> Deoxyadenosine + Orthophosphate (R02088, EC 3.1.3.5, 3.1.3.89). Catalysed by 5'-nucleotidase: Nt5b; 5'-deoxynucleotidase: 109034127; 5'-nucleotidase: 109030582.
- Deoxyadenosine => dAMP. ATP + Deoxyadenosine <=> ADP + dAMP (R02089, EC 2.7.1.145). Catalysed by deoxynucleoside kinase: 109030166, 109030645, 109042887.
- Deoxyadenosine => Deoxyinosine. Deoxyadenosine + H2O <=> Deoxyinosine + Ammonia (R02556, EC 3.5.4.4). Catalysed by adenosine deaminase: 109035263, 109039250.
- Deoxyadenosine <=> Adenine. Deoxyadenosine + Orthophosphate <=> Adenine + 2-Deoxy-D-ribose 1-phosphate (R02557, EC 2.4.2.1). Catalysed by purine-nucleoside phosphorylase: 109042508.

The pathway described above: Nucleotide metabolism - Bemisia tabaci (sweet potato whitefly)
KEGG pathway btab01232
Class: Pathway map

[Modules complete in this genome]
- Adenine ribonucleotide biosynthesis, IMP => ADP,ATP (M00049)
- Guanine ribonucleotide biosynthesis, IMP => GDP,GTP (M00050)
- Pyrimidine ribonucleotide biosynthesis, UMP => UDP/UTP,CDP/CTP (M00052)
- Deoxyribonucleotide biosynthesis, ADP/GDP/CDP/UDP => dATP/dGTP/dCTP/dUTP (M00053)
- Pyrimidine deoxyribonucleotide biosynthesis, UDP => dTTP (M00938)
- Guanine ribonucleotide degradation, GMP => Urate (M00959)
- Adenine ribonucleotide degradation, AMP => Urate (M00958)
